Pathway: Monobactam biosynthesis - Bibersteinia trehalosi USDA-ARS-USMARC-188
KEGG pathway btre00261
Organism: Bibersteinia trehalosi USDA-ARS-USMARC-188 (Prokaryotes > Bacteria > other Gammaproteobacteria > Bibersteinia)
The steps and any description are KEGG's general ones. This genome's genes are matched to them by orthology.
Class: Metabolism > Biosynthesis of other secondary metabolites

Monobactams are beta-lactam antibiotics containing a monocyclic beta-lactam nucleus, which is structurally different from penicillin and cephalosporin core structures with another fused ring. This diagram shows biosynthesis of nocardicin A, a naturally occurring monobactam, via the pentapeptide formed by condensation of L-4-hydroxyphenylglycine (L-pHPG), L-arginine and L-serine. Other naturally occurring monobactams are also shown but the biosynthetic pathway is not yet fully characterized. Sulfazecin and other 3-aminomonobactamic acid derivatives are derived from serine or threonine, and tabtoxinine-beta-lactam is a phytotoxin. Aztreonam, a synthetic monobactam originally isolated as SQ 26,180 from Chromobacterium violaceum, is the first clinically used monobactam.

Reactions:
- L-Aspartate => 4-Phospho-L-aspartate. ATP + L-Aspartate <=> ADP + 4-Phospho-L-aspartate (R00480, EC 2.7.2.4). Catalysed by aspartate kinase: F542_11070; bifunctional aspartokinase / homoserine dehydrogenase 1: F542_6870.
- Pyruvate + L-Aspartate 4-semialdehyde => (2S,4S)-4-Hydroxy-2,3,4,5-tetrahydrodipicolinate. L-Aspartate 4-semialdehyde + Pyruvate <=> (2S,4S)-4-Hydroxy-2,3,4,5-tetrahydrodipicolinate + H2O (R10147, EC 4.3.3.7). Catalysed by 4-hydroxy-tetrahydrodipicolinate synthase: F542_11880.
- (2S,4S)-4-Hydroxy-2,3,4,5-tetrahydrodipicolinate => 2,3,4,5-Tetrahydrodipicolinate. 2,3,4,5-Tetrahydrodipicolinate + NAD+ + H2O <=> (2S,4S)-4-Hydroxy-2,3,4,5-tetrahydrodipicolinate + NADH + H+ (R04198, EC 1.17.1.8). Catalysed by 4-hydroxy-tetrahydrodipicolinate reductase: F542_9440.
- (2S,4S)-4-Hydroxy-2,3,4,5-tetrahydrodipicolinate => 2,3,4,5-Tetrahydrodipicolinate. 2,3,4,5-Tetrahydrodipicolinate + NADP+ + H2O <=> (2S,4S)-4-Hydroxy-2,3,4,5-tetrahydrodipicolinate + NADPH + H+ (R04199, EC 1.17.1.8). Catalysed by 4-hydroxy-tetrahydrodipicolinate reductase: F542_9440.

Other genes on the map:
- F542_3110: Aspartate-semialdehyde dehydrogenase [K00133; EC 1.2.1.11]
